A KEGG organism pathway
Organism: Halomonas sp. 'Soap Lake #7' (Prokaryotes > Bacteria > other Gammaproteobacteria > Halomonas)
Genes are placed on KEGG's reference pathway by orthology. The organism may not use every step.
Only part of this genome's gene assignments is listed here.

Reaction sequence 1:
1) Acetyl-CoA <=> Acetyl phosphate. Acetyl-CoA + Orthophosphate <=> CoA + Acetyl phosphate (R00230, EC 2.3.1.8). Catalysed by phosphate acetyltransferase: B2G49_06485; phosphate acetyltransferase: B2G49_02045.
2) Acetyl phosphate <=> Acetate. ATP + Acetate <=> ADP + Acetyl phosphate (R00315, EC 2.7.2.1). Catalysed by acetate kinase: B2G49_02050, B2G49_06490.

Further reactions:
- L-Cysteate => Taurine. L-Cysteate <=> Taurine + CO2 (R01682, EC 4.1.1.15). Catalysed by glutamate decarboxylase: B2G49_18230.
- Sulfoacetaldehyde => 2-Hydroxyethanesulfonate. Sulfoacetaldehyde + NADPH + H+ <=> 2-Hydroxyethanesulfonate + NADP+ (R02600, EC 1.1.1.313). Catalysed by sulfoacetaldehyde reductase: B2G49_15610.
- L-Glutamate => 2-Oxoglutarate. L-Glutamate + NAD+ + H2O <=> 2-Oxoglutarate + Ammonia + NADH + H+ (R00243, EC 1.4.1.2). Catalysed by glutamate dehydrogenase: B2G49_03465.
- Taurine => 5-L-Glutamyl-taurine. (5-L-Glutamyl)-peptide + Taurine <=> Peptide + 5-L-Glutamyl-taurine (R01687, EC 2.3.2.2). Catalysed by gamma-glutamyltranspeptidase / glutathione hydrolase: B2G49_01770, B2G49_08110.
- L-Alanine <=> Pyruvate. L-Alanine + NAD+ + H2O <=> Pyruvate + Ammonia + NADH + H+ (R00396, EC 1.4.1.1). Catalysed by alanine dehydrogenase: B2G49_13990.
- 3-Sulfino-L-alanine => Hypotaurine. 3-Sulfino-L-alanine <=> Hypotaurine + CO2 (R02466, EC 4.1.1.15). Catalysed by glutamate decarboxylase: B2G49_18230.

Name of this pathway: Taurine and hypotaurine metabolism - Halomonas sp. 'Soap Lake #7'
KEGG pathway haso00430
Class: Metabolism > Metabolism of other amino acids

Modules complete in this genome:
- Phosphate acetyltransferase-acetate kinase pathway, acetyl-CoA => acetate (M00579)
